Cysteine Metabolism in an organism or community that the file does not name
Subsystem of bg11-EX_photon_e:478.046-treatment_10h_45Context_Model (extrevaro/e-merlin), a genome-scale metabolic model of an organism or community that the file does not name. It holds 5 reactions and 6 genes.
The model file names no subsystems; reactions are grouped by the subsystem or pathway that their identifiers have in BiGG, VMH, KEGG or MetaCyc, so a group may be only a fragment of its pathway.

reaction | equation | compartment | EC | gene rule | PMID
Adenylyl-sulfate kinase | ATP C10H12N5O13P3 + Adenosine 5'-phosphosulfate => ADP C10H12N5O10P2 + H+ + 3'-Phosphoadenylyl sulfate | cytosol | 2.7.1.25 | SGL_RS03840 | -
Phosphoadenylyl-sulfate reductase (thioredoxin) | 3'-Phosphoadenylyl sulfate + Reduced thioredoxin => 2 H+ + Adenosine 3',5'-bisphosphate + Sulfite + Oxidized thioredoxin | cytosol | 1.8.4.8 | SGL_RS03060 | -
3',5'-bisphosphate nucleotidase | H2O + Adenosine 3',5'-bisphosphate => Phosphate + AMP C10H12N5O7P | cytosol | 3.1.3.7, 3.1.3.97 | SGL_RS16880 | -
Serine O-acetyltransferase | Acetyl-CoA + L-Serine => CoA + O-Acetyl-L-serine | cytosol | 2.3.1.30 | SGL_RS10115 | -
Cysteine synthase | O-Acetyl-L-serine + Hydrogen sulfide => H+ + Acetate + L-Cysteine | cytosol | 2.5.1.47, 2.5.1.65 | SGL_RS02310 or SGL_RS06370 | -

Genes: SGL_RS03840, SGL_RS02310, SGL_RS06370, SGL_RS03060, SGL_RS10115, SGL_RS16880